One carbon oxidation in Ralstonia solanacearum
Subsystem of Ralstonia solanacearum (kerima01/FluxAnalysis_Ralstonia), a genome-scale metabolic model of Ralstonia solanacearum. It holds 5 reactions and 8 genes.

1. formate dehydrogenase cytochrome (FDH6)
   Formate [periplasm] + 2 Ferricytochrome_c [cytoplasm] -> proton H [periplasm] + CO2 [periplasm] + 2 Ferrocytochrome_c [cytoplasm]
   Genes: RSc2372 and RSc2370 and RSc2373

2. aldehyde dehydrogenase formaldehyde NAD (ALDD1), EC 1.2.1.46
   H2O + NAD+ + Formaldehyde -> Nicotinamide adenine dinucleotide reduced + 2 proton H + Formate  (cytoplasm)
   Genes: RSp0053

3. formaldehyde_dehydrogenase (FALDH2), EC 1.1.1, 1.1.1.284
   NAD+ + hydroxymethylglutathione <-> proton H + Nicotinamide adenine dinucleotide reduced + S_Formylglutathione  (cytoplasm)
   Genes: RSp0069 or RSc0605

4. S Formylglutathione hydralase (SFGTH)
   H2O + S_Formylglutathione -> proton H + Reduced_glutathione + Formate  (cytoplasm)
   Genes: RSc0604

5. formaldehyde glutathione ligase spontaneous (FALGTHLs), EC 4.4.1.22
   Formaldehyde + Reduced_glutathione <-> hydroxymethylglutathione  (cytoplasm)
   Genes: s0005